One subsystem of GCA_042849935.1 (dienerlab/2026_strain_course), a genome-scale metabolic model of an organism or community that the file does not name: 6 reactions and 5 genes.

- 2 H+ + NADH + beta-Alanine <=> H2O + NAD + 3-Aminopropanal in the cytosol. 3-aminopropanal:NAD+ oxidoreductase (EC 1.2.1.3), encoded by BAABZL010000001_1_3735 or BAABZL010000001_1_4025 or BAABZL010000001_1_5797 or BAABZL010000001_1_5798.
- 2-Oxoglutarate + Putrescine => L-Glutamate + 4-Aminobutanal in the cytosol. putrescine:2-oxoglutarate aminotransferase (EC 2.6.1.82), encoded by BAABZL010000001_1_4369.
- H2O + NAD + 4-Aminobutanal => 2 H+ + NADH + GABA in the cytosol. 4-aminobutanal:NAD+ 1-oxidoreductase (EC 1.2.1.3), encoded by BAABZL010000001_1_3735 or BAABZL010000001_1_4025 or BAABZL010000001_1_5797 or BAABZL010000001_1_5798.
- 4-Aminobutanal <=> H2O + 1-Pyrroline in the cytosol. rxn05118 (EC 2.6.1.82), encoded by BAABZL010000001_1_4369.
- 2 H2O + NAD + 1-Pyrroline => 2 H+ + NADH + GABA in the cytosol. 1-pyrroline dehydrogenase (EC 1.2.1.19), encoded by BAABZL010000001_1_3735 or BAABZL010000001_1_5798.
- H2O + NAD + 5-Oxopentanoate <=> 2 H+ + NADH + Glutarate in the cytosol. glutarate-semialdehyde:NAD+ oxidoreductase (EC 1.2.1.20), encoded by BAABZL010000001_1_3735 or BAABZL010000001_1_5798.

Subsystem: L-lysine degradation X